Path2Models BMID000000141722: Starch and sucrose metabolism
Organism: Anaerococcus prevotii (strain ATCC 9321 / DSM 20548 / JCM 6508 / PC1)
25 reactions and 26 genes.
The model assigns no subsystems; reactions are grouped by the KEGG pathway of their KEGG reaction, so a group may be only a fragment of its pathway. Arrows are two-way because the pipeline did not curate directions.

reaction | equation | compartment | EC | gene rule | PMID
alpha-D-Glucose 6-phosphate ketol-isomerase | beta-D-fructofuranose 6-phosphate(2-) ⇌ alpha-D-glucose 6-phosphate(2-) | intracellular | 5.3.1.9 | Apre_1658 or MetaCyc_GI6D_1723_MONOMER | -
ATP:alpha-D-glucose 6-phosphotransferase | H(+) + alpha-D-glucose 6-phosphate(2-) + ADP ⇌ ATP + alpha-D-glucose | intracellular | 2.7.1.1, 2.7.1.2 | Apre_0894 | -
sucrose alpha-glucohydrolase | sucrose + H2O ⇌ beta-D-fructofuranose + alpha-D-glucose | intracellular | 3.2.1.20, 3.2.1.21, 3.2.1.22, 3.2.1.26, 3.2.1.48 | Apre_0794 | -
D-Glucoside glucohydrolase | H2O + D-glucoside ⇌ a primary alcohol + alpha-D-glucose | intracellular | 3.2.1.21 | Apre_1591 | -
maltose glucohydrolase | maltose + H2O ⇌ 2 alpha-D-glucose | intracellular | 3.2.1.20 | Apre_0413 | -
alpha-D-Glucose 6-phosphate phosphohydrolase | H2O + alpha-D-glucose 6-phosphate(2-) ⇌ phosphate + alpha-D-glucose | intracellular | 3.1.3.9 | Apre_0894 | -
ATP:D-fructose 6-phosphotransferase | H(+) + ADP + beta-D-fructofuranose 6-phosphate(2-) ⇌ beta-D-fructofuranose + ATP | intracellular | 2.7.1.1, 2.7.1.4 | Apre_0154 or MetaCyc_GI6D_158_MONOMER | -
Sucrose 6-phosphate fructohydrolase | H2O + Sucrose 6-phosphate ⇌ beta-D-fructofuranose + alpha-D-glucose 6-phosphate(2-) | intracellular | 3.2.1.26, 3.2.1.- | Apre_0794 | -
alpha-D-Glucose 1-phosphate 1,6-phosphomutase | alpha-D-glucose 6-phosphate(2-) ⇌ alpha-D-glucose 1-phosphate(2-) | intracellular | 5.4.2.10, 5.4.2.2, 5.4.2.5, 5.4.2.6, 5.4.2.8 | MetaCyc_GI6D_911_MONOMER | -
ATP:alpha-D-glucose-1-phosphate adenylyltransferase | H(+) + ATP + alpha-D-glucose 1-phosphate(2-) ⇌ diphosphate(3-) + ADP-D-glucose | intracellular | 2.7.7.27 | Apre_0868 or Apre_0869 or MetaCyc_GI6D_906_MONOMER | -
ADP-glucose:1,4-alpha-D-glucan 4-alpha-D-glucosyltransferase | linear maltodextrin + ADP ⇌ ADP-D-glucose + linear maltodextrin | intracellular | 2.4.1.21 | Apre_0870 | -
1,4-alpha-D-Glucan:1,4-alpha-D-glucan 6-alpha-D-(1,4-alpha-D-glucano)-transferase | linear maltodextrin ⇌ starch | intracellular | 2.4.1.18 | Apre_0205 or Apre_1280 | -
1,4-alpha-D-Glucan glucanohydrolase | starch ⇌ starch + H2O | intracellular | 3.2.1.1 | Apre_1537 | -
1,4-alpha-D-Glucan:orthophosphate alpha-D-glucosyltransferase | linear maltodextrin + alpha-D-glucose 1-phosphate(2-) ⇌ starch + phosphate | intracellular | 2.4.1.1 | Apre_0414 | -
1,4-alpha-D-Glucan:1,4-alpha-D-glucan 4-alpha-D-glycosyltransferase | maltose ⇌ D-glucopyranose + linear maltodextrin | intracellular | 2.4.1.25 | Apre_0413 | -
alpha,alpha-Trehalose-6-phosphate phosphoglucohydrolase | H2O + alpha,alpha-trehalose 6-phosphate(2-) ⇌ D-glucopyranose + beta-D-glucose 6-phosphate(2-) | intracellular | 3.2.1.122, 3.2.1.93 | Apre_0454 or Apre_0474 | -
Maltose-6'-phosphate 6-phosphoglucohydrolase | H2O + maltose 6'-phosphate(2-) ⇌ D-glucopyranose + beta-D-glucose 6-phosphate(2-) | intracellular | 3.2.1.122 | Apre_0454 | -
beta-D-Glucose 1-phosphate 1,6-phosphomutase | beta-D-glucose 1-phosphate(2-) ⇌ beta-D-glucose 6-phosphate(2-) | intracellular | 5.4.2.6 | MetaCyc_GI6D_1610_MONOMER | -
sucrose:phosphate alpha-D-glucosyltransferase | sucrose + phosphate ⇌ beta-D-fructofuranose + alpha-D-glucose 1-phosphate(2-) | intracellular | 2.4.1.7 | Apre_0241 or MetaCyc_GI6D_268_MONOMER | -
UDP-glucose:NAD+ 6-oxidoreductase | H2O + UDP-D-glucose(2-) + 2 NAD(+) ⇌ 3 H(+) + 2 NADH(2-) + UDP-alpha-D-glucuronate(3-) | intracellular | 1.1.1.22 | Apre_1256 | -
cellobiose glucohydrolase | H2O + cellobiose ⇌ 2 beta-D-glucose | intracellular | 3.2.1.21 | Apre_1591 | -
1,4-beta-D-Glucan glucohydrolase | H2O + Cellulose ⇌ beta-D-glucose + Cellulose | intracellular | 3.2.1.21 | Apre_1591 | -
protein-Npi-phospho-L-histidine:sugar phosphotransferase | 2 H(+) + Sucrose 6-phosphate + Protein histidine ⇌ sucrose + Protein N(pi)-phospho-L-histidine | intracellular | 2.7.1.69 | Apre_1540 | -
R02780 | 2 H(+) + alpha,alpha-trehalose 6-phosphate(2-) + Protein histidine ⇌ alpha,alpha-trehalose + Protein N(pi)-phospho-L-histidine | intracellular | 2.7.1.69 | Apre_0473 | -
sucrose-6F-phosphate phosphohydrolase | sucrose + phosphate ⇌ sucrose 6(F)-phosphate(2-) + H2O | intracellular | 3.1.3.24 | MetaCyc_GI6D_831_MONOMER | -